Nucleotide metabolism - Phyllobacterium pellucidum
KEGG pathway pped01232
Organism: Phyllobacterium pellucidum (Prokaryotes > Bacteria > Alphaproteobacteria > Phyllobacterium)
Genes are placed on KEGG's reference pathway by orthology. The organism may not use every step.
Only part of this genome's gene assignments is listed here.
Class: Pathway map

[Adenine ribonucleotide biosynthesis, IMP => ADP,ATP (module M00049, complete in this genome)]
1) IMP => N6-(1,2-Dicarboxyethyl)-AMP. Reaction R01135.
2) N6-(1,2-Dicarboxyethyl)-AMP => AMP. N6-(1,2-Dicarboxyethyl)-AMP <=> Fumarate + AMP (R01083, EC 4.3.2.2). Catalysed by adenylosuccinate lyase: purB (LLE51_013065).
3) AMP <=> ADP. Reaction R00127 or R00333.
4) ADP <=> ATP. ATP + NDP <=> ADP + Nucleoside triphosphate (R00331, EC 2.7.4.6). Catalysed by nucleoside-diphosphate kinase: ndk (LLE51_008880).

[Pyrimidine deoxyribonucleotide biosynthesis, UDP => dTTP (module M00938, partly present)]
1) UDP <=> dUDP. Reaction R02018.
2) dUDP <=> dUTP. ATP + dUDP <=> ADP + dUTP (R02331, EC 2.7.4.6). Catalysed by nucleoside-diphosphate kinase: ndk.
3) dUTP => dUMP. dUTP + H2O <=> dUMP + Diphosphate (R02100, EC 3.6.1.23). Catalysed by dUTP diphosphatase: dut (LLE51_003905).
4) dUMP => dTMP. 5,10-Methylenetetrahydrofolate + dUMP + NADPH + H+ <=> Tetrahydrofolate + dTMP + NADP+ (R06613, EC 2.1.1.148). Catalysed by thymidylate synthase (FAD): thyX (LLE51_010840).
5) dTMP => dTDP. ATP + dTMP <=> ADP + dTDP (R02094, EC 2.7.4.9). Catalysed by dTMP kinase: tmk (LLE51_010775).
6) dTDP <=> dTTP. ATP + dTDP <=> ADP + dTTP (R02093, EC 2.7.4.6). Catalysed by nucleoside-diphosphate kinase: ndk.

[Adenine ribonucleotide degradation, AMP => Urate (module M00958, partly present)]
1) AMP => IMP. Reaction R00181.
2) IMP => Inosine. IMP + H2O <=> Inosine + Orthophosphate (R01126, EC 3.1.3.5). Catalysed by 5'/3'-nucleotidase: surE (LLE51_012385).
3) From the substrate of step 1: AMP => Adenosine. AMP + H2O <=> Adenosine + Orthophosphate (R00183, EC 3.1.3.5). Catalysed by 5'/3'-nucleotidase: surE.
4) Adenosine => Inosine. Adenosine + H2O <=> Inosine + Ammonia (R01560, EC 3.5.4.4). Catalysed by adenosine deaminase: LLE51_003850.
5) Inosine <=> Hypoxanthine. Inosine + Orthophosphate <=> Hypoxanthine + alpha-D-Ribose 1-phosphate (R01863, EC 2.4.2.1). Catalysed by purine-nucleoside phosphorylase: LLE51_003835.
6) Hypoxanthine => Xanthine. Hypoxanthine + NAD+ + H2O <=> Xanthine + NADH + H+ (R01768, EC 1.17.1.4). Catalysed by xanthine dehydrogenase YagS FAD-binding subunit: LLE51_005880.
7) Xanthine => Urate. Xanthine + NAD+ + H2O <=> Urate + NADH + H+ (R02103, EC 1.17.1.4). Catalysed by xanthine dehydrogenase YagS FAD-binding subunit: LLE51_005880.

[Deoxyribonucleotide biosynthesis, ADP/GDP/CDP/UDP => dATP/dGTP/dCTP/dUTP (module M00053, partly present)]
1) ADP => dADP. Reaction R02017.
2) dADP <=> dATP. ATP + dADP <=> ADP + dATP (R01137, EC 2.7.4.6). Catalysed by nucleoside-diphosphate kinase: ndk.
3) New starting compound: GDP => dGDP. Reaction R02019.
4) dGDP <=> dGTP. ATP + dGDP <=> ADP + dGTP (R01857, EC 2.7.4.6). Catalysed by nucleoside-diphosphate kinase: ndk.
5) New starting compound: CDP => dCDP. Reaction R02024.
6) dCDP <=> dCTP. ATP + dCDP <=> ADP + dCTP (R02326, EC 2.7.4.6). Catalysed by nucleoside-diphosphate kinase: ndk.
7) New starting compound: UDP <=> dUDP. Reaction R02018.
8) dUDP <=> dUTP. Reaction R02331 (ndk), as in step 2 of module M00938.

[Pyrimidine ribonucleotide biosynthesis, UMP => UDP/UTP,CDP/CTP (module M00052, partly present)]
1) UMP <=> UDP. ATP + UMP <=> ADP + UDP (R00158, EC 2.7.4.22). Catalysed by uridylate kinase: pyrH (LLE51_010430).
2) UDP <=> UTP. ATP + UDP <=> ADP + UTP (R00156, EC 2.7.4.6). Catalysed by nucleoside-diphosphate kinase: ndk.
3) UTP => CTP. Reaction R00571 or R00573.
4) CTP <=> CDP. ATP + CDP <=> ADP + CTP (R00570, EC 2.7.4.6). Catalysed by nucleoside-diphosphate kinase: ndk.

[Guanine ribonucleotide degradation, GMP => Urate (module M00959, partly present)]
1) GMP => Guanosine. GMP + H2O <=> Guanosine + Orthophosphate (R01227, EC 3.1.3.5). Catalysed by 5'/3'-nucleotidase: surE.
2) Guanosine <=> Guanine. Guanosine + Orthophosphate <=> Guanine + alpha-D-Ribose 1-phosphate (R02147, EC 2.4.2.1). Catalysed by purine-nucleoside phosphorylase: LLE51_003835.
3) Guanine => Xanthine. Guanine + H2O <=> Xanthine + Ammonia (R01676, EC 3.5.4.3). Catalysed by guanine deaminase: guaD (LLE51_014115).
4) Xanthine => Urate. Reaction R02103 (LLE51_005880), as in step 7 of module M00958.

[Guanine ribonucleotide biosynthesis, IMP => GDP,GTP (module M00050, partly present)]
1) IMP => Xanthosine 5'-phosphate. Reaction R01130.
2) Xanthosine 5'-phosphate => GMP. Reaction R01230 or R01231.
3) GMP <=> GDP. ATP + GMP <=> ADP + GDP (R00332, EC 2.7.4.8). Catalysed by guanylate kinase: gmk (LLE51_008790).
4) GDP <=> GTP. ATP + GDP <=> ADP + GTP (R00330, EC 2.7.4.6). Catalysed by nucleoside-diphosphate kinase: ndk.

[Further reactions]
- Adenine => Hypoxanthine. Adenine + H2O <=> Hypoxanthine + Ammonia (R01244, EC 3.5.4.2). Catalysed by adenine deaminase: ade (LLE51_012645).
- Hypoxanthine => IMP. IMP + Diphosphate <=> Hypoxanthine + 5-Phospho-alpha-D-ribose 1-diphosphate (R01132, EC 2.4.2.8). Catalysed by hypoxanthine phosphoribosyltransferase: hpt (LLE51_000330).
- dGMP => Deoxyguanosine. dGMP + H2O <=> Deoxyguanosine + Orthophosphate (R01968, EC 3.1.3.5). Catalysed by 5'/3'-nucleotidase: surE.
- Deoxyguanosine <=> Guanine. Deoxyguanosine + Orthophosphate <=> Guanine + 2-Deoxy-D-ribose 1-phosphate (R01969, EC 2.4.2.1). Catalysed by purine-nucleoside phosphorylase: LLE51_003835.
- Guanine => GMP. GMP + Diphosphate <=> Guanine + 5-Phospho-alpha-D-ribose 1-diphosphate (R01229, EC 2.4.2.22, 2.4.2.8). Catalysed by hypoxanthine phosphoribosyltransferase: hpt; xanthine phosphoribosyltransferase: gpt (LLE51_012685).
- dGMP <=> dGDP. ATP + dGMP <=> ADP + dGDP (R02090, EC 2.7.4.8). Catalysed by guanylate kinase: gmk.
- Uracil => UMP. UMP + Diphosphate <=> Uracil + 5-Phospho-alpha-D-ribose 1-diphosphate (R00966, EC 2.4.2.9). Catalysed by uracil phosphoribosyltransferase: upp (LLE51_003845).
- UMP => Uridine. UMP + H2O <=> Uridine + Orthophosphate (R00963, EC 3.1.3.5). Catalysed by 5'/3'-nucleotidase: surE.
- CMP => Cytidine. CMP + H2O <=> Cytidine + Orthophosphate (R00511, EC 3.1.3.5). Catalysed by 5'/3'-nucleotidase: surE.
- CMP <=> CDP. ATP + CMP <=> ADP + CDP (R00512, EC 2.7.4.25). Catalysed by CMP/dCMP kinase: cmk (LLE51_003060).
- Cytidine => Uridine. Cytidine + H2O <=> Uridine + Ammonia (R01878, EC 3.5.4.5). Catalysed by cytidine deaminase: LLE51_003830.
- dUMP => dUDP. ATP + dUMP <=> ADP + dUDP (R02098, EC 2.7.4.9). Catalysed by dTMP kinase: tmk.
- dUMP => Deoxyuridine. dUMP + H2O <=> Deoxyuridine + Orthophosphate (R02102, EC 3.1.3.5). Catalysed by 5'/3'-nucleotidase: surE.
- dCMP => Deoxycytidine. dCMP + H2O <=> Deoxycytidine + Orthophosphate (R01664, EC 3.1.3.5). Catalysed by 5'/3'-nucleotidase: surE.
- dCMP <=> dCDP. ATP + dCMP <=> ADP + dCDP (R01665, EC 2.7.4.25). Catalysed by CMP/dCMP kinase: cmk.
- Deoxycytidine => Deoxyuridine. Deoxycytidine + H2O <=> Deoxyuridine + Ammonia (R02485, EC 3.5.4.5). Catalysed by cytidine deaminase: LLE51_003830.
- dTMP => Thymidine. dTMP + H2O <=> Thymidine + Orthophosphate (R01569, EC 3.1.3.5). Catalysed by 5'/3'-nucleotidase: surE.
- Thymidine <=> Thymine. Thymidine + Orthophosphate <=> Thymine + 2-Deoxy-D-ribose 1-phosphate (R01570, EC 2.4.2.4). Catalysed by thymidine phosphorylase: deoA (LLE51_003840).
- dTTP => dTMP. dTTP + H2O <=> dTMP + Diphosphate (R11323, EC 3.6.1.9). Catalysed by nucleoside triphosphate diphosphatase: mazG (LLE51_010740).
- Adenosine <=> Adenine. Adenosine + Orthophosphate <=> Adenine + alpha-D-Ribose 1-phosphate (R01561, EC 2.4.2.1). Catalysed by purine-nucleoside phosphorylase: LLE51_003835.
- Xanthine => Xanthosine 5'-phosphate. Xanthosine 5'-phosphate + Diphosphate <=> Xanthine + 5-Phospho-alpha-D-ribose 1-diphosphate (R02142, EC 2.4.2.22, 2.4.2.8). Catalysed by hypoxanthine phosphoribosyltransferase: hpt; xanthine phosphoribosyltransferase: gpt.
- Xanthosine 5'-phosphate => Xanthosine. Xanthosine 5'-phosphate + H2O <=> Xanthosine + Orthophosphate (R02719, EC 3.1.3.5). Catalysed by 5'/3'-nucleotidase: surE.
- Xanthosine <=> Xanthine. Xanthosine + Orthophosphate <=> Xanthine + alpha-D-Ribose 1-phosphate (R02297, EC 2.4.2.1). Catalysed by purine-nucleoside phosphorylase: LLE51_003835.
- ATP => AMP. ATP + H2O <=> AMP + Diphosphate (R00087, EC 3.6.1.9). Catalysed by nucleoside triphosphate diphosphatase: mazG.
- GTP => GMP. GTP + H2O <=> GMP + Diphosphate (R00426, EC 3.6.1.9). Catalysed by nucleoside triphosphate diphosphatase: mazG.
- UTP => UMP. UTP + H2O <=> UMP + Diphosphate (R00662, EC 3.6.1.9). Catalysed by nucleoside triphosphate diphosphatase: mazG.
- CTP => CMP. CTP + H2O <=> CMP + Diphosphate (R00515, EC 3.6.1.9). Catalysed by nucleoside triphosphate diphosphatase: mazG.
- XTP => Xanthosine 5'-phosphate. XTP + H2O <=> Xanthosine 5'-phosphate + Diphosphate (R02720, EC 3.6.1.66). Catalysed by XTP/dITP diphosphohydrolase: rdgB (LLE51_003285).
- dIDP <=> dITP. ATP + dIDP <=> ADP + dITP (R03530, EC 2.7.4.6). Catalysed by nucleoside-diphosphate kinase: ndk.
- dITP => 2'-Deoxyinosine 5'-phosphate. dITP + H2O <=> 2'-Deoxyinosine 5'-phosphate + Diphosphate (R03531, EC 3.6.1.66). Catalysed by XTP/dITP diphosphohydrolase: rdgB.
- 2'-Deoxyinosine 5'-phosphate => Deoxyinosine. 2'-Deoxyinosine 5'-phosphate + H2O <=> Deoxyinosine + Orthophosphate (R12958, EC 3.1.3.5). Catalysed by 5'/3'-nucleotidase: surE.
- Deoxyinosine <=> Hypoxanthine. Deoxyinosine + Orthophosphate <=> Hypoxanthine + 2-Deoxy-D-ribose 1-phosphate (R02748, EC 2.4.2.1). Catalysed by purine-nucleoside phosphorylase: LLE51_003835.
- IDP <=> ITP. ATP + IDP <=> ADP + ITP (R00722, EC 2.7.4.6). Catalysed by nucleoside-diphosphate kinase: ndk.
- dAMP => Deoxyadenosine. dAMP + H2O <=> Deoxyadenosine + Orthophosphate (R02088, EC 3.1.3.5). Catalysed by 5'/3'-nucleotidase: surE.
- Deoxyadenosine => Deoxyinosine. Deoxyadenosine + H2O <=> Deoxyinosine + Ammonia (R02556, EC 3.5.4.4). Catalysed by adenosine deaminase: LLE51_003850.
- Deoxyadenosine <=> Adenine. Deoxyadenosine + Orthophosphate <=> Adenine + 2-Deoxy-D-ribose 1-phosphate (R02557, EC 2.4.2.1). Catalysed by purine-nucleoside phosphorylase: LLE51_003835.

[Modules complete in this genome]
- Adenine ribonucleotide biosynthesis, IMP => ADP,ATP (M00049)
